CMP phosphorylation in an organism or community that the file does not name
Subsystem of GCA_001314995.1 (dienerlab/2026_strain_course), a genome-scale metabolic model of an organism or community that the file does not name. It holds 15 reactions and 3 genes.

1. ATP:2'-deoxy-5-hydroxymethylcytidine-5'-diphosphate phosphotransferase, EC 2.7.4.6
   ATP + 2'-Deoxy-5-hydroxymethylcytidine-5'-diphosphate <-> ADP + 2'-Deoxy-5-hydroxymethylcytidine-5'-triphosphate  (cytosol)
   Genes: CP012938_1_3969

2. ATP:UDP phosphotransferase, EC 2.7.4.6
   ATP + UDP <-> ADP + UTP  (cytosol)
   Genes: CP012938_1_3969

3. ATP:UMP phosphotransferase, EC 2.7.4.22, 2.7.4.14
   H+ + ATP + UMP <-> ADP + UDP  (cytosol)
   Genes: CP012938_1_2062 or CP012938_1_2269

4. ATP:GDP phosphotransferase, EC 2.7.4.6
   ATP + GDP <-> ADP + GTP  (cytosol)
   Genes: CP012938_1_3969

5. ATP:nucleoside-diphosphate phosphotransferase, EC 2.7.4.6
   ATP + NDP <-> ADP + NTP  (cytosol)
   Genes: CP012938_1_3969

6. ATP:CMP phosphotransferase, EC 2.7.4.22, 2.7.4.14
   H+ + ATP + CMP -> ADP + CDP  (cytosol)
   Genes: CP012938_1_2062 or CP012938_1_2269

7. ATP:CDP phosphotransferase, EC 2.7.4.6
   ATP + CDP <-> ADP + CTP  (cytosol)
   Genes: CP012938_1_3969

8. ATP:IDP phosphotransferase, EC 2.7.4.6
   ATP + IDP <-> ADP + ITP  (cytosol)
   Genes: CP012938_1_3969

9. ATP:dADP phosphotransferase, EC 2.7.4.6
   ATP + dADP <-> ADP + dATP  (cytosol)
   Genes: CP012938_1_3969

10. ATP:dCMP phosphotransferase, EC 2.7.4.22, 2.7.4.14
   H+ + ATP + dCMP <-> ADP + dCDP  (cytosol)
   Genes: CP012938_1_2062 or CP012938_1_2269

11. ATP:dCDP phosphotransferase, EC 2.7.4.6
   ATP + dCDP <-> ADP + dCTP  (cytosol)
   Genes: CP012938_1_3969

12. ATP:dGDP phosphotransferase, EC 2.7.4.6
   ATP + dGDP <-> ADP + dGTP  (cytosol)
   Genes: CP012938_1_3969

13. ATP:dTDP phosphotransferase, EC 2.7.4.6
   ATP + dTDP <-> ADP + TTP  (cytosol)
   Genes: CP012938_1_3969

14. ATP:dUDP phosphotransferase, EC 2.7.4.6
   ATP + dUDP <-> ADP + dUTP  (cytosol)
   Genes: CP012938_1_3969

15. ATP:dIDP phosphotransferase, EC 2.7.4.6
   ATP + dIDP <-> ADP + dITP  (cytosol)
   Genes: CP012938_1_3969